One subsystem of Eubacterium rectale ATCC 33656 (cgj-tang/MAMBO_MCMC_run), a genome-scale metabolic model of Agathobacter rectalis ATCC 33656: 44 reactions and 51 genes.
The model file names no subsystems; reactions are grouped by the subsystem or pathway that their identifiers have in BiGG, VMH, KEGG or MetaCyc, so a group may be only a fragment of its pathway.

- Arbutin 6-phosphate + H2O => D-Glucose 6-phosphate + Hydroquinone in the cytosol. Arbutin 6-phosphate glucohydrolase (EC 3.2.1.86), encoded by 515619.16.peg.3350.
- D-Glucose 1-phosphate <=> D-Glucose 6-phosphate in the cytosol. phosphoglucomutase (EC 5.4.2.2), no gene assigned.
- N-acetyl-D-glucosamine 6-phosphate(2-) + H2O => acetate + D-Glucosamine 6-phosphate in the cytosol. N-acetylglucosamine-6-phosphate deacetylase (EC 3.5.1.25), encoded by 515619.16.peg.2671.
- D-Glucosamine 6-phosphate + H2O => D-Fructose 6-phosphate + Ammonium in the cytosol. glucosamine-6-phosphate deaminase (EC 3.5.99.6), encoded by 515619.16.peg.2672.
- D-Glyceraldehyde + H+ + NADH <=> Glycerol + NAD+ in the cytosol. alcohol dehydrogenase (glycerol) (EC 1.1.1.1), encoded by 515619.16.peg.1088 or 515619.16.peg.2034 or 515619.16.peg.1273 or 515619.16.peg.89.
- ATP + Glycerol => ADP + Glycerol 3-phosphate + H+ in the cytosol. glycerol kinase (EC 2.1.4.1), encoded by 515619.16.peg.2360.
- Glycerol 3-phosphate + NADP+ <=> Dihydroxyacetone phosphate + H+ + NADPH in the cytosol. glycerol-3-phosphate dehydrogenase (NADP) (EC 1.1.1.94), encoded by 515619.16.peg.2094.
- butanol + NAD+ <=> Butanal + H+ + NADH in the cytosol. alcohol dehydrogenase (butanol) (EC 1.1.1.-), encoded by 515619.16.peg.2781.
- 6-Phospho-beta-D-glucosyl-(1,4)-D-glucose + H2O => D-Glucose 6-phosphate + D-glucose in the cytosol. 6-phospho-beta-glucosidase (EC 3.2.1.86), encoded by 515619.16.peg.3350.
- 2-Dehydro-3-deoxy-D-gluconate + ATP => 2-Dehydro-3-deoxy-D-gluconate 6-phosphate + ADP + H+ in the cytosol. 2-dehydro-3-deoxygluconokinase (EC 2.7.1.178, 2.7.1.45), encoded by 657318.4.peg.595.
- H2O + Sucrose 6-phosphate => D-Fructose + D-Glucose 6-phosphate in the cytosol. beta-fructofuranosidase (EC 3.2.1.26), no gene assigned.
- ATP + D-Fructose => ADP + D-Fructose 6-phosphate + H+ in the cytosol. hexokinase (D-fructose:ATP) (EC 2.7.1.1), encoded by 515619.16.peg.1276 or 515619.16.peg.241.
- ATP + D-Fructose 1-phosphate => ADP + D-Fructose 1,6-bisphosphate + H+ in the cytosol. fructose-1-phosphate kinase (EC 2.7.1.56), encoded by 657318.4.peg.2695.
- H2O + Melibiose => D-Galactose + D-glucose in the cytosol. a-galactosidase (melibiose) (EC 3.2.1.22), encoded by 515619.16.peg.3079 or 515619.16.peg.441 or 515619.16.peg.3080.
- 4-Hydroxy-2-oxopentanoate => acetaldehyde + pyruvate in the cytosol. 4-hydroxy-2-oxopentanoate aldolase (EC 4.1.3.39), encoded by 515619.16.peg.1189.
- H2O + Lactose => D-Galactose + D-glucose in the cytosol. b-galactosidase (EC 3.2.1.23), encoded by 515619.16.peg.2239 or 515619.16.peg.1250 or 515619.16.peg.1844 or 515619.16.peg.1186 or 515619.16.peg.1857 or 515619.16.peg.1858.
- H+ + (S)-lactaldehyde + NADH <=> (S)-propane-1,2-diol + NAD+ in the cytosol. lacaldehyde reductase (S-propane-1,2-diol forming) (EC 1.1.1.77), encoded by 515619.16.peg.989.
- 2-Oxobutanoate + CoA => Formate + Propanoyl-CoA in the cytosol. 2-Oxobutanoate formate lyase (EC 2.3.1.54), encoded by 515619.16.peg.425.
- phosphate + Propanoyl-CoA => CoA + Propanoyl phosphate in the cytosol. Phosphate acetyltransferase (EC 2.3.1.8), encoded by 515619.16.peg.1302.
- ADP + Propanoyl phosphate <=> ATP + propionate in the cytosol. Propionate kinase (EC 2.7.2.1), encoded by 515619.16.peg.1351.
- ATP + D-Tagatose 6-phosphate => ADP + H+ + D-Tagatose 1,6-biphosphate in the cytosol. Phosphofructokinase (EC 2.7.1.11), encoded by 515619.16.peg.2117 or 515619.16.peg.300 or 515619.16.peg.958 or 515619.16.peg.11.
- 2-phosphonatoglycolate(3-) + H2O => glycolate + phosphate in the cytosol. Phosphoglycolate phosphatase (EC 3.1.3.18), encoded by 515619.16.peg.315 or 515619.16.peg.2085.
- alpha-D-Ribose 1-phosphate <=> alpha-D-Ribose 5-phosphate in the cytosol. phosphopentomutase (EC 5.4.2.7), encoded by 515619.16.peg.272.
- ATP + L-Ribulose => ADP + H+ + L-Ribulose 5-phosphate in the cytosol. L-ribulokinase (L-ribulose) (EC 2.7.1.16), encoded by 515619.16.peg.609.
- L-Ribulose 5-phosphate <=> D-xylulose 5-phosphate(2-) in the cytosol. L-ribulose-phosphate 4-epimerase (EC 5.1.3.4), encoded by 515619.16.peg.610.
- H2O + Sucrose => D-Fructose + D-glucose in the cytosol. sucrose hydrolyzing enzyme (EC 3.2.1.26), encoded by 515619.16.peg.802.
- L-tartrate => H2O + Oxaloacetate in the cytosol. L(+)-tartrate dehydratase (EC 4.2.1.32), encoded by 515619.16.peg.2811 or 515619.16.peg.8 or 515619.16.peg.7 or 515619.16.peg.2812.
- 2-Hydroxy-3-oxopropanoate + H+ + NADH <=> D-glycerate + NAD+ in the cytosol. tartronate semialdehyde reductase (EC 1.1.1.60), encoded by 515619.16.peg.2366.
- UDPglucose <=> UDP-D-galactose(2-) in the cytosol. UDPglucose 4-epimerase (EC 5.1.3.2), encoded by 515619.16.peg.1780 or 515619.16.peg.2957.
- (2R,3R,4S,5R,6R)-3,4,5-trihydroxy-6-(hydroxymethyl)oxan-2-yl phosphate + UDPglucose <=> D-Glucose 1-phosphate + UDP-D-galactose(2-) in the cytosol. UDPglucose--hexose-1-phosphate uridylyltransferase (EC 2.7.7.12), no gene assigned.
- maltopentaose + phosphate <=> D-Glucose 1-phosphate + Maltotetraose in the cytosol. Maltodextrin phosphorylase (maltopentaose) (EC 2.4.1.1), encoded by 515619.16.peg.2214.
- Maltohexaose + phosphate <=> D-Glucose 1-phosphate + maltopentaose in the cytosol. Maltodextrin phosphorylase (maltohexaose) (EC 2.4.1.1), encoded by 515619.16.peg.2214.
- maltoheptaose + phosphate <=> D-Glucose 1-phosphate + Maltohexaose in the cytosol. Maltodextrin phosphorylase (maltoheptaose) (EC 2.4.1.1), encoded by 515619.16.peg.2214.
- Maltose + Maltohexaose => D-glucose + maltoheptaose in the cytosol. Amylomaltase (maltohexaose) (EC 2.4.1.25), encoded by 515619.16.peg.487 or 515619.16.peg.1674 or 515619.16.peg.486.
- H2O + maltoheptaose => D-glucose + Maltohexaose in the cytosol. Maltodextrin glucosidase (maltoheptaose) (EC 3.2.1.1), encoded by 515619.16.peg.802.
- H2O + Maltohexaose => D-glucose + maltopentaose in the cytosol. Maltodextrin glucosidase (maltohexaose) (EC 3.2.1.1), encoded by 515619.16.peg.802.
- Maltose + maltopentaose => D-glucose + Maltohexaose in the cytosol. Amylomaltase (maltopentaose) (EC 2.4.1.25), encoded by 515619.16.peg.487 or 515619.16.peg.1674 or 515619.16.peg.486.
- H2O + maltopentaose => D-glucose + Maltotetraose in the cytosol. Maltodextrin glucosidase (maltopentaose) (EC 3.2.1.1), encoded by 515619.16.peg.802.
- Maltose + Maltotetraose => D-glucose + maltopentaose in the cytosol. Amylomaltase (maltotetraose) (EC 2.4.1.25), encoded by 515619.16.peg.487 or 515619.16.peg.1674 or 515619.16.peg.486.
- H2O + Maltotetraose => D-glucose + maltotriose in the cytosol. Maltodextrin glucosidase (maltotetraose) (EC 3.2.1.1), encoded by 515619.16.peg.802.
- Maltose + maltotriose => D-glucose + Maltotetraose in the cytosol. Amylomaltase (maltotriose) (EC 2.4.1.25), encoded by 515619.16.peg.487 or 515619.16.peg.1674 or 515619.16.peg.486.
- H2O + maltotriose => D-glucose + Maltose in the cytosol. Maltodextrin glucosidase (maltotriose) (EC 3.2.1.20), encoded by 515619.16.peg.802.
- Acetyl-CoA + Maltose <=> Acetyl-maltose + CoA in the cytosol. maltose O-acetyltransferase (EC 2.3.1.79), encoded by 515619.16.peg.2421.
- ATP + D-xylulose => ADP + H+ + D-xylulose 5-phosphate(2-) in the cytosol. xylulokinase (EC 2.7.1.17), encoded by 515619.16.peg.2334.

Genes: 515619.16.peg.3350, 515619.16.peg.2671, 515619.16.peg.1088, 515619.16.peg.2034, 515619.16.peg.1273, 515619.16.peg.89, 515619.16.peg.2781, 515619.16.peg.487, 515619.16.peg.1674, 515619.16.peg.486, 657318.4.peg.595, 657318.4.peg.2695, 515619.16.peg.2094, 515619.16.peg.2672, 515619.16.peg.3079, 515619.16.peg.441, 515619.16.peg.3080, 515619.16.peg.2360, 515619.16.peg.1276, 515619.16.peg.241, 515619.16.peg.1189, 515619.16.peg.2239, 515619.16.peg.1250, 515619.16.peg.1844, 515619.16.peg.1186, 515619.16.peg.1857, 515619.16.peg.1858, 515619.16.peg.989, 515619.16.peg.2421, 515619.16.peg.802, 515619.16.peg.2214, 515619.16.peg.425, 515619.16.peg.2117, 515619.16.peg.300, 515619.16.peg.958, 515619.16.peg.11, 515619.16.peg.315, 515619.16.peg.2085, 515619.16.peg.1351, 515619.16.peg.272, 515619.16.peg.1302, 515619.16.peg.609, 515619.16.peg.610, 515619.16.peg.2811, 515619.16.peg.8, 515619.16.peg.7, 515619.16.peg.2812, 515619.16.peg.2366, 515619.16.peg.1780, 515619.16.peg.2957, 515619.16.peg.2334

Subsystem: Alternate Carbon Metabolism